A KEGG organism pathway
Organism: Sphingomonas glaciei (Prokaryotes > Bacteria > Alphaproteobacteria > Sphingomonas) (part 3 of 6)
Projected from a reference pathway through KEGG orthologs, so not all of it need apply to this organism.

Reaction sequence 41
10) (S)-3-Methyl-2-oxopentanoic acid <=> L-Isoleucine. L-Isoleucine + 2-Oxoglutarate <=> (S)-3-Methyl-2-oxopentanoic acid + L-Glutamate (R02199, EC 2.6.1.42). Catalysed by branched-chain amino acid aminotransferase: M1K48_03490.

Reaction sequence 42 (genes listed for only part of it)
1) GTP <=> Formamidopyrimidine nucleoside triphosphate. GTP + H2O <=> Formamidopyrimidine nucleoside triphosphate (R00428, EC 3.5.4.16). Catalysed by GTP cyclohydrolase IA: folE (M1K48_03855).
2) Formamidopyrimidine nucleoside triphosphate <=> 2,5-Diaminopyrimidine nucleoside triphosphate. Formamidopyrimidine nucleoside triphosphate + H2O <=> 2,5-Diaminopyrimidine nucleoside triphosphate + Formate (R05046, EC 3.5.4.16). Catalysed by GTP cyclohydrolase IA: folE.
3) 2,5-Diaminopyrimidine nucleoside triphosphate <=> 2,5-Diamino-6-(5'-triphosphoryl-3',4'-trihydroxy-2'-oxopentyl)-amino-4-oxopyrimidine (R05048, EC 3.5.4.16). Catalysed by GTP cyclohydrolase IA: folE.
4) 2,5-Diamino-6-(5'-triphosphoryl-3',4'-trihydroxy-2'-oxopentyl)-amino-4-oxopyrimidine <=> 7,8-Dihydroneopterin 3'-triphosphate. 7,8-Dihydroneopterin 3'-triphosphate + H2O <=> 2,5-Diamino-6-(5'-triphosphoryl-3',4'-trihydroxy-2'-oxopentyl)-amino-4-oxopyrimidine (R04639, EC 3.5.4.16). Catalysed by GTP cyclohydrolase IA: folE.
5) 7,8-Dihydroneopterin 3'-triphosphate <=> Dihydroneopterin phosphate. Reaction R04638. No gene is listed for this step.
6) Dihydroneopterin phosphate <=> 7,8-Dihydroneopterin. Reaction R04621. No gene is listed for this step.
7) 7,8-Dihydroneopterin <=> 6-(Hydroxymethyl)-7,8-dihydropterin. Reaction R03504. No gene is listed for this step.
8) 6-(Hydroxymethyl)-7,8-dihydropterin <=> 6-Hydroxymethyl-7,8-dihydropterin diphosphate. Reaction R03503. No gene is listed for this step.
9) From the product of step 7: 6-(Hydroxymethyl)-7,8-dihydropterin <=> Dihydropteroate. 6-(Hydroxymethyl)-7,8-dihydropterin + 4-Aminobenzoate <=> Dihydropteroate + H2O (R03066, EC 2.5.1.15). Catalysed by dihydropteroate synthase: folP (M1K48_02975).
10) From the product of step 8: 6-Hydroxymethyl-7,8-dihydropterin diphosphate <=> Dihydropteroate. 6-Hydroxymethyl-7,8-dihydropterin diphosphate + 4-Aminobenzoate <=> Diphosphate + Dihydropteroate (R03067, EC 2.5.1.15). Catalysed by dihydropteroate synthase: folP.
11) Dihydropteroate <=> Dihydrofolate. ATP + Dihydropteroate + L-Glutamate <=> ADP + Orthophosphate + Dihydrofolate (R02237, EC 6.3.2.12, 6.3.2.17). Catalysed by dihydrofolate synthase / folylpolyglutamate synthase: M1K48_06410.
12) Dihydrofolate <=> Tetrahydrofolate. Tetrahydrofolate + NAD+ <=> Dihydrofolate + NADH + H+ (R00936, EC 1.5.1.3). Catalysed by dihydrofolate reductase: M1K48_13605. Alternatively: Tetrahydrofolate + NADP+ <=> Dihydrofolate + NADPH + H+ (R00939, EC 1.5.1.3). Catalysed by dihydrofolate reductase: M1K48_13605.

Reaction sequence 43 (genes listed for only part of it)
1) beta-D-Glucose 6-phosphate <=> D-Glucono-1,5-lactone 6-phosphate. beta-D-Glucose 6-phosphate + NADP+ <=> D-Glucono-1,5-lactone 6-phosphate + NADPH + H+ (R02736, EC 1.1.1.363, 1.1.1.49). Catalysed by glucose-6-phosphate 1-dehydrogenase: zwf (M1K48_06745). Alternatively: beta-D-Glucose 6-phosphate + NAD+ <=> D-Glucono-1,5-lactone 6-phosphate + NADH + H+ (R10907, EC 1.1.1.363). Catalysed by glucose-6-phosphate 1-dehydrogenase: zwf.
2) D-Glucono-1,5-lactone 6-phosphate <=> 6-Phospho-D-gluconate. Reaction R02035. No gene is listed for this step.
3) 6-Phospho-D-gluconate <=> D-Ribulose 5-phosphate. Reaction R01528 or R10221. No gene is listed for this step.
4) D-Ribulose 5-phosphate <=> D-Xylulose 5-phosphate. Reaction R01529 (rpe), as in step 4 of reaction sequence 19.
5) From the product of step 3: D-Ribulose 5-phosphate <=> D-Ribose 5-phosphate. Reaction R01056 (rpiB), as in step 5 of reaction sequence 19.
6) D-Ribose 5-phosphate + D-Xylulose 5-phosphate <=> Sedoheptulose 7-phosphate + D-Glyceraldehyde 3-phosphate. Reaction R01641 (tkt), as in step 3 of reaction sequence 19.
7) Sedoheptulose 7-phosphate + D-Glyceraldehyde 3-phosphate <=> D-Erythrose 4-phosphate + D-Fructose 6-phosphate. Reaction R08575 (fsa), as in step 2 of reaction sequence 19.
8) D-Erythrose 4-phosphate + D-Xylulose 5-phosphate <=> D-Fructose 6-phosphate + D-Glyceraldehyde 3-phosphate. Reaction R01067 (tkt), as in step 1 of reaction sequence 19.
9) D-Fructose 6-phosphate <=> alpha-D-Glucose 6-phosphate. alpha-D-Glucose 6-phosphate <=> D-Fructose 6-phosphate (R13199, EC 5.3.1.9). Catalysed by glucose-6-phosphate isomerase: pgi (M1K48_06010).
10) alpha-D-Glucose 6-phosphate <=> beta-D-Glucose 6-phosphate (R02739, EC 5.3.1.9). Catalysed by glucose-6-phosphate isomerase: pgi.

Reaction sequence 44 (genes listed for only part of it)
1) GTP <=> 2,5-Diamino-6-(5-phospho-D-ribosylamino)pyrimidin-4(3H)-one. GTP + 4 H2O <=> Formate + 2,5-Diamino-6-(5-phospho-D-ribosylamino)pyrimidin-4(3H)-one + 2 Orthophosphate (R00425, EC 3.5.4.25). Catalysed by GTP cyclohydrolase II: ribA (M1K48_10200); 3,4-dihydroxy 2-butanone 4-phosphate synthase / GTP cyclohydrolase II: ribB (M1K48_10220).
2) 2,5-Diamino-6-(5-phospho-D-ribosylamino)pyrimidin-4(3H)-one <=> 5-Amino-6-(5'-phosphoribosylamino)uracil. 2,5-Diamino-6-(5-phospho-D-ribosylamino)pyrimidin-4(3H)-one + H2O <=> 5-Amino-6-(5'-phosphoribosylamino)uracil + Ammonia (R03459, EC 3.5.4.26). Catalysed by diaminohydroxyphosphoribosylaminopyrimidine deaminase / 5-amino-6-(5-phosphoribosylamino)uracil reductase: ribD (M1K48_10230).
3) 5-Amino-6-(5'-phosphoribosylamino)uracil <=> 5-Amino-6-(5'-phospho-D-ribitylamino)uracil. 5-Amino-6-(5'-phospho-D-ribitylamino)uracil + NADP+ <=> 5-Amino-6-(5'-phosphoribosylamino)uracil + NADPH + H+ (R03458, EC 1.1.1.193). Catalysed by diaminohydroxyphosphoribosylaminopyrimidine deaminase / 5-amino-6-(5-phosphoribosylamino)uracil reductase: ribD.
4) 5-Amino-6-(5'-phospho-D-ribitylamino)uracil <=> 5-Amino-6-(1-D-ribitylamino)uracil. Reaction R07280. No gene is listed for this step.
5) New starting compound: D-Ribulose 5-phosphate <=> L-3,4-Dihydroxybutan-2-one 4-phosphate. D-Ribulose 5-phosphate <=> L-3,4-Dihydroxybutan-2-one 4-phosphate + Formate (R07281, EC 4.1.99.12). Catalysed by 3,4-dihydroxy 2-butanone 4-phosphate synthase / GTP cyclohydrolase II: ribB.
6) 5-Amino-6-(1-D-ribitylamino)uracil + L-3,4-Dihydroxybutan-2-one 4-phosphate <=> 6,7-Dimethyl-8-(D-ribityl)lumazine. 5-Amino-6-(1-D-ribitylamino)uracil + L-3,4-Dihydroxybutan-2-one 4-phosphate <=> 6,7-Dimethyl-8-(D-ribityl)lumazine + 2 H2O + Orthophosphate (R04457, EC 2.5.1.78). Catalysed by 6,7-dimethyl-8-ribityllumazine synthase: ribH (M1K48_10215).
7) 6,7-Dimethyl-8-(D-ribityl)lumazine <=> Riboflavin. 2 6,7-Dimethyl-8-(D-ribityl)lumazine <=> Riboflavin + 5-Amino-6-(1-D-ribitylamino)uracil (R00066, EC 2.5.1.9). Catalysed by riboflavin synthase: M1K48_10225.
8) Riboflavin <=> FMN. ATP + Riboflavin <=> ADP + FMN (R00549, EC 2.7.1.26). Catalysed by riboflavin kinase / FMN adenylyltransferase: M1K48_07600.
9) FMN <=> FAD. ATP + FMN <=> Diphosphate + FAD (R00161, EC 2.7.7.2). Catalysed by riboflavin kinase / FMN adenylyltransferase: M1K48_07600.

Reaction sequence 45 (genes listed for only part of it)
1) D-Glyceraldehyde 3-phosphate + Pyruvate <=> 1-Deoxy-D-xylulose 5-phosphate. Pyruvate + D-Glyceraldehyde 3-phosphate <=> 1-Deoxy-D-xylulose 5-phosphate + CO2 (R05636, EC 2.2.1.7). Catalysed by 1-deoxy-D-xylulose-5-phosphate synthase: dxs (M1K48_03525).
2) 1-Deoxy-D-xylulose 5-phosphate <=> 2-C-Methyl-D-erythritol 4-phosphate. 2-C-Methyl-D-erythritol 4-phosphate + NADP+ <=> 1-Deoxy-D-xylulose 5-phosphate + NADPH + H+ (R05688, EC 1.1.1.267). Catalysed by 1-deoxy-D-xylulose-5-phosphate reductoisomerase: M1K48_02865.
3) 2-C-Methyl-D-erythritol 4-phosphate <=> 4-(Cytidine 5'-diphospho)-2-C-methyl-D-erythritol. 2-C-Methyl-D-erythritol 4-phosphate + CTP <=> 4-(Cytidine 5'-diphospho)-2-C-methyl-D-erythritol + Diphosphate (R05633, EC 2.7.7.60). Catalysed by 2-C-methyl-D-erythritol 4-phosphate cytidylyltransferase / 2-C-methyl-D-erythritol 2,4-cyclodiphosphate synthase: M1K48_03310.
4) 4-(Cytidine 5'-diphospho)-2-C-methyl-D-erythritol <=> 2-Phospho-4-(cytidine 5'-diphospho)-2-C-methyl-D-erythritol. 4-(Cytidine 5'-diphospho)-2-C-methyl-D-erythritol + ATP <=> 2-Phospho-4-(cytidine 5'-diphospho)-2-C-methyl-D-erythritol + ADP (R05634, EC 2.7.1.148). Catalysed by 4-diphosphocytidyl-2-C-methyl-D-erythritol kinase: M1K48_02545.
5) 2-Phospho-4-(cytidine 5'-diphospho)-2-C-methyl-D-erythritol <=> 2-C-Methyl-D-erythritol 2,4-cyclodiphosphate. 2-Phospho-4-(cytidine 5'-diphospho)-2-C-methyl-D-erythritol <=> 2-C-Methyl-D-erythritol 2,4-cyclodiphosphate + CMP (R05637, EC 4.6.1.12). Catalysed by 2-C-methyl-D-erythritol 4-phosphate cytidylyltransferase / 2-C-methyl-D-erythritol 2,4-cyclodiphosphate synthase: M1K48_03310.
6) 2-C-Methyl-D-erythritol 2,4-cyclodiphosphate <=> 1-Hydroxy-2-methyl-2-butenyl 4-diphosphate. 2-C-Methyl-D-erythritol 2,4-cyclodiphosphate + 2 Reduced ferredoxin <=> 1-Hydroxy-2-methyl-2-butenyl 4-diphosphate + H2O + 2 Oxidized ferredoxin (R08689, EC 1.17.7.1). Catalysed by (E)-4-hydroxy-3-methylbut-2-enyl-diphosphate synthase: ispG (M1K48_09570). Alternatively: 1-Hydroxy-2-methyl-2-butenyl 4-diphosphate + H2O + Oxidized flavodoxin <=> 2-C-Methyl-D-erythritol 2,4-cyclodiphosphate + Reduced flavodoxin (R10859, EC 1.17.7.3). Catalysed by (E)-4-hydroxy-3-methylbut-2-enyl-diphosphate synthase: ispG.
7) 1-Hydroxy-2-methyl-2-butenyl 4-diphosphate <=> Isopentenyl diphosphate. 1-Hydroxy-2-methyl-2-butenyl 4-diphosphate + 2 Reduced ferredoxin + 2 H+ <=> Isopentenyl diphosphate + 2 Oxidized ferredoxin + H2O (R05884, EC 1.17.7.4). Catalysed by 4-hydroxy-3-methylbut-2-en-1-yl diphosphate reductase: ispH (M1K48_14050).
8) Isopentenyl diphosphate <=> Dimethylallyl diphosphate. Reaction R01123. No gene is listed for this step.

Reaction sequence 46 (genes listed for only part of it)
1) Malonyl-[acyl-carrier protein] <=> Malonyl-[acp] methyl ester. Reaction R09543. No gene is listed for this step.
2) Malonyl-[acp] methyl ester <=> 3-Ketoglutaryl-[acp] methyl ester. Malonyl-[acp] methyl ester + Malonyl-[acyl-carrier protein] <=> 3-Ketoglutaryl-[acp] methyl ester + CO2 + Acyl-carrier protein (R10115, EC 2.3.1.179). Catalysed by 3-oxoacyl-[acyl-carrier-protein] synthase II: fabF.
3) 3-Ketoglutaryl-[acp] methyl ester <=> 3-Hydroxyglutaryl-[acp] methyl ester. 3-Ketoglutaryl-[acp] methyl ester + NADPH + H+ <=> 3-Hydroxyglutaryl-[acp] methyl ester + NADP+ (R10116, EC 1.1.1.100). Catalysed by 3-oxoacyl-[acyl-carrier protein] reductase: fabG.
4) 3-Hydroxyglutaryl-[acp] methyl ester <=> Enoylglutaryl-[acp] methyl ester. 3-Hydroxyglutaryl-[acp] methyl ester <=> Enoylglutaryl-[acp] methyl ester + H2O (R10117, EC 4.2.1.59). Catalysed by 3-hydroxyacyl-[acyl-carrier-protein] dehydratase: fabZ.
5) Enoylglutaryl-[acp] methyl ester <=> Glutaryl-[acp] methyl ester. Enoylglutaryl-[acp] methyl ester + NADPH + H+ <=> Glutaryl-[acp] methyl ester + NADP+ (R10118, EC 1.3.1.10). Catalysed by enoyl-[acyl-carrier protein] reductase I: fabI.
6) Glutaryl-[acp] methyl ester <=> 3-Ketopimeloyl-[acp] methyl ester. Glutaryl-[acp] methyl ester + Malonyl-[acyl-carrier protein] <=> 3-Ketopimeloyl-[acp] methyl ester + CO2 + Acyl-carrier protein (R10119, EC 2.3.1.179). Catalysed by 3-oxoacyl-[acyl-carrier-protein] synthase II: fabF.
7) 3-Ketopimeloyl-[acp] methyl ester <=> 3-Hydroxypimeloyl-[acp] methyl ester. 3-Ketopimeloyl-[acp] methyl ester + NADPH + H+ <=> 3-Hydroxypimeloyl-[acp] methyl ester + NADP+ (R10120, EC 1.1.1.100). Catalysed by 3-oxoacyl-[acyl-carrier protein] reductase: fabG.
8) 3-Hydroxypimeloyl-[acp] methyl ester <=> Enoylpimeloyl-[acp] methyl ester. 3-Hydroxypimeloyl-[acp] methyl ester <=> Enoylpimeloyl-[acp] methyl ester + H2O (R10121, EC 4.2.1.59). Catalysed by 3-hydroxyacyl-[acyl-carrier-protein] dehydratase: fabZ.
9) Enoylpimeloyl-[acp] methyl ester <=> Pimeloyl-[acyl-carrier protein] methyl ester. Enoylpimeloyl-[acp] methyl ester + NADPH + H+ <=> Pimeloyl-[acyl-carrier protein] methyl ester + NADP+ (R10122, EC 1.3.1.10). Catalysed by enoyl-[acyl-carrier protein] reductase I: fabI.
10) Pimeloyl-[acyl-carrier protein] methyl ester <=> Pimeloyl-[acyl-carrier protein]. Reaction R09725. No gene is listed for this step.

Reaction sequence 47 (genes listed for only part of it)
1) 5-Phospho-alpha-D-ribose 1-diphosphate <=> 1-(5-Phospho-D-ribosyl)-ATP. 1-(5-Phospho-D-ribosyl)-ATP + Diphosphate <=> ATP + 5-Phospho-alpha-D-ribose 1-diphosphate (R01071, EC 2.4.2.17). Catalysed by ATP phosphoribosyltransferase: hisG (M1K48_03070).
2) 1-(5-Phospho-D-ribosyl)-ATP <=> Phosphoribosyl-AMP. 1-(5-Phospho-D-ribosyl)-ATP + H2O <=> Phosphoribosyl-AMP + Diphosphate (R04035, EC 3.6.1.31). Catalysed by phosphoribosyl-AMP cyclohydrolase / phosphoribosyl-ATP pyrophosphohydrolase: hisIE (M1K48_03040).
3) Phosphoribosyl-AMP <=> 5-(5-Phospho-D-ribosylaminoformimino)-1-(5-phosphoribosyl)-imidazole-4-carboxamide. Phosphoribosyl-AMP + H2O <=> 5-(5-Phospho-D-ribosylaminoformimino)-1-(5-phosphoribosyl)-imidazole-4-carboxamide (R04037, EC 3.5.4.19). Catalysed by phosphoribosyl-AMP cyclohydrolase / phosphoribosyl-ATP pyrophosphohydrolase: hisIE.
4) 5-(5-Phospho-D-ribosylaminoformimino)-1-(5-phosphoribosyl)-imidazole-4-carboxamide <=> N-(5'-Phospho-D-1'-ribulosylformimino)-5-amino-1-(5''-phospho-D-ribosyl)-4-imidazolecarboxamide (R04640, EC 5.3.1.16). Catalysed by phosphoribosylformimino-5-aminoimidazole carboxamide ribotide isomerase: M1K48_03050.
5) N-(5'-Phospho-D-1'-ribulosylformimino)-5-amino-1-(5''-phospho-D-ribosyl)-4-imidazolecarboxamide <=> D-erythro-1-(Imidazol-4-yl)glycerol 3-phosphate. N-(5'-Phospho-D-1'-ribulosylformimino)-5-amino-1-(5''-phospho-D-ribosyl)-4-imidazolecarboxamide + L-Glutamine <=> D-erythro-1-(Imidazol-4-yl)glycerol 3-phosphate + 1-(5'-Phosphoribosyl)-5-amino-4-imidazolecarboxamide + L-Glutamate (R04558, EC 4.3.2.10). Catalysed by imidazole glycerol-phosphate synthase subunit HisF: hisF (M1K48_03045); imidazole glycerol-phosphate synthase subunit HisH: hisH (M1K48_03055).
6) D-erythro-1-(Imidazol-4-yl)glycerol 3-phosphate <=> 3-(Imidazol-4-yl)-2-oxopropyl phosphate. Reaction R03457. No gene is listed for this step.
7) 3-(Imidazol-4-yl)-2-oxopropyl phosphate <=> L-Histidinol phosphate. Reaction R03243. No gene is listed for this step.
8) L-Histidinol phosphate <=> L-Histidinol. Reaction R03013. No gene is listed for this step.
9) L-Histidinol <=> L-Histidinal. L-Histidinol + NAD+ <=> L-Histidinal + NADH + H+ (R03012, EC 1.1.1.23). Catalysed by histidinol dehydrogenase: hisD (M1K48_03065).
10) L-Histidinal <=> L-Histidine. L-Histidinal + H2O + NAD+ <=> L-Histidine + NADH + H+ (R01163, EC 1.1.1.23). Catalysed by histidinol dehydrogenase: hisD.

Reaction sequence 48 (genes listed for only part of it)
1) L-Leucine <=> 4-Methyl-2-oxopentanoate. L-Leucine + 2-Oxoglutarate <=> 4-Methyl-2-oxopentanoate + L-Glutamate (R01090, EC 2.6.1.42). Catalysed by branched-chain amino acid aminotransferase: M1K48_03490.
2) 4-Methyl-2-oxopentanoate + Enzyme N6-(lipoyl)lysine => [Dihydrolipoyllysine-residue (2-methylpropanoyl)transferase] S-(3-methylbutanoyl)dihydrolipoyllysine. 4-Methyl-2-oxopentanoate + Thiamin diphosphate <=> 3-Methyl-1-hydroxybutyl-ThPP + CO2 (R07601, EC 1.2.4.4). Catalysed by 2-oxoisovalerate dehydrogenase E1 component subunit alpha: M1K48_05760; 2-oxoisovalerate dehydrogenase E1 component subunit beta: M1K48_05765; 2-oxoisovalerate dehydrogenase E1 component: M1K48_01775. Then: 3-Methyl-1-hydroxybutyl-ThPP + Enzyme N6-(lipoyl)lysine <=> [Dihydrolipoyllysine-residue (2-methylpropanoyl)transferase] S-(3-methylbutanoyl)dihydrolipoyllysine + Thiamin diphosphate (R07602, EC 1.2.4.4). Catalysed by 2-oxoisovalerate dehydrogenase E1 component subunit alpha: M1K48_05760; 2-oxoisovalerate dehydrogenase E1 component subunit beta: M1K48_05765; 2-oxoisovalerate dehydrogenase E1 component: M1K48_01775.
3) [Dihydrolipoyllysine-residue (2-methylpropanoyl)transferase] S-(3-methylbutanoyl)dihydrolipoyllysine <=> 3-Methylbutanoyl-CoA + Enzyme N6-(dihydrolipoyl)lysine. 3-Methylbutanoyl-CoA + Enzyme N6-(dihydrolipoyl)lysine <=> CoA + [Dihydrolipoyllysine-residue (2-methylpropanoyl)transferase] S-(3-methylbutanoyl)dihydrolipoyllysine (R04097, EC 2.3.1.168). Catalysed by 2-oxoisovalerate dehydrogenase E2 component (dihydrolipoyl transacylase): M1K48_05770.
4) Enzyme N6-(dihydrolipoyl)lysine <=> Enzyme N6-(lipoyl)lysine. Reaction R07618 (lpdA), as in step 6 of reaction sequence 3.
5) From the product of step 3: 3-Methylbutanoyl-CoA <=> 3-Methylcrotonyl-CoA. 3-Methylbutanoyl-CoA + FAD <=> 3-Methylcrotonyl-CoA + FADH2 (R04095, EC 1.3.8.4, 1.3.8.7). Catalysed by acyl-CoA dehydrogenase: M1K48_07475, M1K48_07480; isovaleryl-CoA dehydrogenase: M1K48_06180.
6) 3-Methylcrotonyl-CoA <=> 3-Methylglutaconyl-CoA. ATP + 3-Methylcrotonyl-CoA + HCO3- <=> ADP + Orthophosphate + 3-Methylglutaconyl-CoA (R04138, EC 6.4.1.4). Catalysed by 3-methylcrotonyl-CoA carboxylase alpha subunit: M1K48_06140; 3-methylcrotonyl-CoA carboxylase beta subunit: M1K48_06155.
7) 3-Methylglutaconyl-CoA <=> (S)-3-Hydroxy-3-methylglutaryl-CoA. Reaction R02085. No gene is listed for this step.
8) (S)-3-Hydroxy-3-methylglutaryl-CoA <=> Acetoacetate. Reaction R01360. No gene is listed for this step.

Reaction sequence 49 (genes listed for only part of it)
1) L-Aspartate <=> 4-Phospho-L-aspartate. Reaction R00480 (M1K48_11990), as in step 1 of reaction sequence 5.
2) 4-Phospho-L-aspartate <=> L-Aspartate 4-semialdehyde. Reaction R02291 (M1K48_03585), as in step 2 of reaction sequence 5.
3) L-Aspartate 4-semialdehyde <=> L-Homoserine. Reaction R01773 or R01775. No gene is listed for this step.
4) L-Homoserine <=> O-Succinyl-L-homoserine. Succinyl-CoA + L-Homoserine <=> CoA + O-Succinyl-L-homoserine (R01777, EC 2.3.1.46). Catalysed by homoserine O-acetyltransferase/O-succinyltransferase: M1K48_01550.
5) O-Succinyl-L-homoserine <=> L-Cystathionine. O-Succinyl-L-homoserine + L-Cysteine <=> L-Cystathionine + Succinate (R03260, EC 2.5.1.48). Catalysed by cystathionine gamma-synthase: metB (M1K48_01545).
6) From the product of step 3: L-Homoserine <=> O-Phospho-L-homoserine. ATP + L-Homoserine <=> ADP + O-Phospho-L-homoserine (R01771, EC 2.7.1.39). Catalysed by homoserine kinase: M1K48_01530.
7) O-Phospho-L-homoserine <=> L-Cystathionine. Reaction R13363. No gene is listed for this step.
8) L-Cystathionine <=> L-Homocysteine. Reaction R01286. No gene is listed for this step.
9) L-Homocysteine <=> L-Methionine. 5-Methyltetrahydrofolate + L-Homocysteine <=> Tetrahydrofolate + L-Methionine (R00946, EC 2.1.1.13). Catalysed by 5-methyltetrahydrofolate--homocysteine methyltransferase: metH (M1K48_07310), M1K48_07315. Alternatively: 5-Methyltetrahydropteroyltri-L-glutamate + L-Homocysteine <=> Tetrahydropteroyltri-L-glutamate + L-Methionine (R04405, EC 2.1.1.14). Catalysed by 5-methyltetrahydropteroyltriglutamate--homocysteine methyltransferase: M1K48_01255.

Reaction sequence 50 (genes listed for only part of it)
1) L-Glutamate <=> L-Glutamyl-tRNA(Glu). tRNA(Glu) + L-Glutamate + ATP <=> L-Glutamyl-tRNA(Glu) + Diphosphate + AMP (R05578, EC 6.1.1.17). Catalysed by glutamyl-tRNA synthetase: gltX (M1K48_05350), gltX (M1K48_10245).
2) L-Glutamyl-tRNA(Glu) <=> (S)-4-Amino-5-oxopentanoate. Reaction R04109. No gene is listed for this step.
3) (S)-4-Amino-5-oxopentanoate <=> 5-Aminolevulinate. Reaction R02272. No gene is listed for this step.
4) 5-Aminolevulinate <=> Porphobilinogen. 2 5-Aminolevulinate <=> Porphobilinogen + 2 H2O (R00036, EC 4.2.1.24). Catalysed by porphobilinogen synthase: hemB (M1K48_00865).
5) Porphobilinogen <=> Hydroxymethylbilane. 4 Porphobilinogen + H2O <=> Hydroxymethylbilane + 4 Ammonia (R00084, EC 2.5.1.61). Catalysed by hydroxymethylbilane synthase: hemC (M1K48_09890).
6) Hydroxymethylbilane <=> Uroporphyrinogen III. Reaction R03165. No gene is listed for this step.
7) Uroporphyrinogen III <=> Coproporphyrinogen III. Uroporphyrinogen III <=> Coproporphyrinogen III + 4 CO2 (R03197, EC 4.1.1.37). Catalysed by uroporphyrinogen decarboxylase: hemE (M1K48_10120).
8) Coproporphyrinogen III <=> Protoporphyrinogen IX. Coproporphyrinogen III + Oxygen <=> Protoporphyrinogen IX + 2 CO2 + 2 H2O (R03220, EC 1.3.3.3). Catalysed by coproporphyrinogen III oxidase: hemF (M1K48_06495).
9) Protoporphyrinogen IX <=> Protoporphyrin. Protoporphyrinogen IX + 3 Acceptor <=> Protoporphyrin + 3 Reduced acceptor (R12605, EC 1.3.99.-). Catalysed by protoporphyrinogen IX oxidase: M1K48_10125.
10) Protoporphyrin <=> Heme. Protoporphyrin + Fe2+ <=> Heme + 2 H+ (R00310, EC 4.98.1.1). Catalysed by protoporphyrin/coproporphyrin ferrochelatase: hemH (M1K48_11080).

Reaction sequence 51 (genes listed for only part of it)
1) Phenylacetic acid <=> Phenylacetyl-CoA. Reaction R02539. No gene is listed for this step.
2) Phenylacetyl-CoA <=> 2-(1,2-Epoxy-1,2-dihydrophenyl)acetyl-CoA. Phenylacetyl-CoA + Oxygen + NADPH + H+ <=> 2-(1,2-Epoxy-1,2-dihydrophenyl)acetyl-CoA + H2O + NADP+ (R09838, EC 1.14.13.149). Catalysed by ring-1,2-phenylacetyl-CoA epoxidase subunit PaaA: paaA (M1K48_01750); ring-1,2-phenylacetyl-CoA epoxidase subunit PaaB: paaB (M1K48_01755); ring-1,2-phenylacetyl-CoA epoxidase subunit PaaC: paaC (M1K48_01760); ring-1,2-phenylacetyl-CoA epoxidase subunit PaaD: paaJ (M1K48_08875); ring-1,2-phenylacetyl-CoA epoxidase subunit PaaE: M1K48_01765.
3) 2-(1,2-Epoxy-1,2-dihydrophenyl)acetyl-CoA <=> 2-Oxepin-2(3H)-ylideneacetyl-CoA (R09837, EC 5.3.3.18). Catalysed by 2-(1,2-epoxy-1,2-dihydrophenyl)acetyl-CoA isomerase: paaG (M1K48_03730).
4) 2-Oxepin-2(3H)-ylideneacetyl-CoA <=> 3-Oxo-5,6-dehydrosuberyl-CoA semialdehyde. 2-Oxepin-2(3H)-ylideneacetyl-CoA + H2O <=> 3-Oxo-5,6-dehydrosuberyl-CoA semialdehyde (R09836, EC 3.3.2.12). Catalysed by oxepin-CoA hydrolase / 3-oxo-5,6-dehydrosuberyl-CoA semialdehyde dehydrogenase: paaZ (M1K48_03735).
5) 3-Oxo-5,6-dehydrosuberyl-CoA semialdehyde <=> 3-Oxo-5,6-dehydrosuberyl-CoA. 3-Oxo-5,6-dehydrosuberyl-CoA semialdehyde + NADP+ + H2O <=> 3-Oxo-5,6-dehydrosuberyl-CoA + NADPH + H+ (R09820, EC 1.2.1.91). Catalysed by oxepin-CoA hydrolase / 3-oxo-5,6-dehydrosuberyl-CoA semialdehyde dehydrogenase: paaZ.
6) 3-Oxo-5,6-dehydrosuberyl-CoA <=> 5-Carboxy-2-pentenoyl-CoA. 3-Oxo-5,6-dehydrosuberyl-CoA + CoA <=> 5-Carboxy-2-pentenoyl-CoA + Acetyl-CoA (R09839, EC 2.3.1.223). Catalysed by 2-(1,2-epoxy-1,2-dihydrophenyl)acetyl-CoA isomerase: paaG.
7) 5-Carboxy-2-pentenoyl-CoA <=> (3S)-3-Hydroxyadipyl-CoA. 5-Carboxy-2-pentenoyl-CoA + H2O <=> (3S)-3-Hydroxyadipyl-CoA (R06942, EC 4.2.1.17). Catalysed by enoyl-CoA hydratase: M1K48_05315.
8) (3S)-3-Hydroxyadipyl-CoA <=> 3-Oxoadipyl-CoA. Reaction R06941. No gene is listed for this step.
9) 3-Oxoadipyl-CoA <=> Succinyl-CoA. Succinyl-CoA + Acetyl-CoA <=> CoA + 3-Oxoadipyl-CoA (R00829, EC 2.3.1.16). Catalysed by acetyl-CoA acyltransferase: M1K48_02160, M1K48_05185.

Reaction sequence 52 (genes listed for only part of it)
1) GTP <=> Formamidopyrimidine nucleoside triphosphate. Reaction R00428 (folE), as in step 1 of reaction sequence 42.
2) Formamidopyrimidine nucleoside triphosphate <=> 2,5-Diaminopyrimidine nucleoside triphosphate. Reaction R05046 (folE), as in step 2 of reaction sequence 42.
3) 2,5-Diaminopyrimidine nucleoside triphosphate <=> 2,5-Diamino-6-(5'-triphosphoryl-3',4'-trihydroxy-2'-oxopentyl)-amino-4-oxopyrimidine. Reaction R05048 (folE), as in step 3 of reaction sequence 42.
4) 2,5-Diamino-6-(5'-triphosphoryl-3',4'-trihydroxy-2'-oxopentyl)-amino-4-oxopyrimidine <=> 7,8-Dihydroneopterin 3'-triphosphate. Reaction R04639 (folE), as in step 4 of reaction sequence 42.
5) 7,8-Dihydroneopterin 3'-triphosphate <=> 6-Carboxy-5,6,7,8-tetrahydropterin. Reaction R09959. No gene is listed for this step.
6) 6-Carboxy-5,6,7,8-tetrahydropterin <=> 7-Carboxy-7-carbaguanine. 6-Carboxy-5,6,7,8-tetrahydropterin <=> 7-Carboxy-7-carbaguanine + Ammonia (R10002, EC 4.3.99.3). Catalysed by 7-carboxy-7-deazaguanine synthase: queE (M1K48_06520).
7) 7-Carboxy-7-carbaguanine <=> 7-Cyano-7-carbaguanine. 2 ATP + Ammonia + 7-Carboxy-7-carbaguanine <=> 2 AMP + 2 Diphosphate + 7-Cyano-7-carbaguanine (R09978, EC 6.3.4.20). Catalysed by 7-cyano-7-deazaguanine synthase: queC (M1K48_06525).
8) 7-Cyano-7-carbaguanine <=> 7-Aminomethyl-7-carbaguanine. 7-Aminomethyl-7-carbaguanine + 2 NADP+ <=> 7-Cyano-7-carbaguanine + 2 NADPH + 2 H+ (R07605, EC 1.7.1.13). Catalysed by 7-cyano-7-deazaguanine reductase: queF (M1K48_07565).

Reaction sequence 53 (genes listed for only part of it)
1) Phosphoenolpyruvate + D-Erythrose 4-phosphate <=> 2-Dehydro-3-deoxy-D-arabino-heptonate 7-phosphate. Phosphoenolpyruvate + D-Erythrose 4-phosphate + H2O <=> 2-Dehydro-3-deoxy-D-arabino-heptonate 7-phosphate + Orthophosphate (R01826, EC 2.5.1.54). Catalysed by 3-deoxy-7-phosphoheptulonate synthase: aroF (M1K48_13180).
2) 2-Dehydro-3-deoxy-D-arabino-heptonate 7-phosphate <=> 3-Dehydroquinate. 2-Dehydro-3-deoxy-D-arabino-heptonate 7-phosphate <=> 3-Dehydroquinate + Orthophosphate (R03083, EC 4.2.3.4). Catalysed by 3-dehydroquinate synthase: aroB (M1K48_01095).
3) 3-Dehydroquinate <=> 3-Dehydroshikimate. 3-Dehydroquinate <=> 3-Dehydroshikimate + H2O (R03084, EC 4.2.1.10). Catalysed by 3-dehydroquinate dehydratase II: aroQ (M1K48_13340).
4) 3-Dehydroshikimate <=> Shikimate. Reaction R02413. No gene is listed for this step.
5) Shikimate <=> Shikimate 3-phosphate. ATP + Shikimate <=> ADP + Shikimate 3-phosphate (R02412, EC 2.7.1.71). Catalysed by shikimate kinase: M1K48_01100.
6) Shikimate 3-phosphate <=> 5-O-(1-Carboxyvinyl)-3-phosphoshikimate. Phosphoenolpyruvate + Shikimate 3-phosphate <=> Orthophosphate + 5-O-(1-Carboxyvinyl)-3-phosphoshikimate (R03460, EC 2.5.1.19). Catalysed by 3-phosphoshikimate 1-carboxyvinyltransferase: aroA (M1K48_08885).
7) 5-O-(1-Carboxyvinyl)-3-phosphoshikimate <=> Chorismate. 5-O-(1-Carboxyvinyl)-3-phosphoshikimate <=> Chorismate + Orthophosphate (R01714, EC 4.2.3.5). Catalysed by chorismate synthase: M1K48_08880.

Reaction sequence 54
1) L-Glutamine <=> Carbamoyl phosphate. 2 ATP + L-Glutamine + HCO3- + H2O <=> 2 ADP + Orthophosphate + L-Glutamate + Carbamoyl phosphate (R00575, EC 6.3.5.5). Catalysed by carbamoyl-phosphate synthase large subunit: carB (M1K48_04185); carbamoyl-phosphate synthase small subunit: carA (M1K48_04195).
2) Carbamoyl phosphate <=> N-Carbamoyl-L-aspartate. Carbamoyl phosphate + L-Aspartate <=> Orthophosphate + N-Carbamoyl-L-aspartate (R01397, EC 2.1.3.2). Catalysed by aspartate carbamoyltransferase catalytic subunit: M1K48_04275.
3) N-Carbamoyl-L-aspartate <=> (S)-Dihydroorotate. (S)-Dihydroorotate + H2O <=> N-Carbamoyl-L-aspartate (R01993, EC 3.5.2.3). Catalysed by dihydroorotase: pyrC (M1K48_08765).
4) (S)-Dihydroorotate <=> Orotate. (S)-Dihydroorotate + Quinone <=> Orotate + Hydroquinone (R01868, EC 1.3.5.2). Catalysed by dihydroorotate dehydrogenase: M1K48_10530.
5) Orotate + 5-Phospho-alpha-D-ribose 1-diphosphate <=> Orotidine 5'-phosphate. Orotidine 5'-phosphate + Diphosphate <=> Orotate + 5-Phospho-alpha-D-ribose 1-diphosphate (R01870, EC 2.4.2.10). Catalysed by orotate phosphoribosyltransferase: pyrE (M1K48_09080).
6) Orotidine 5'-phosphate <=> UMP. Orotidine 5'-phosphate <=> UMP + CO2 (R00965, EC 4.1.1.23). Catalysed by orotidine-5'-phosphate decarboxylase: pyrF (M1K48_06400).

Reaction sequence 55 (genes listed for only part of it)
1) Chorismate <=> 4-Hydroxybenzoate. Reaction R01302. No gene is listed for this step.
2) 4-Hydroxybenzoate + all-trans-Polyprenyl diphosphate <=> 4-Hydroxy-3-polyprenylbenzoate. all-trans-Polyprenyl diphosphate + 4-Hydroxybenzoate <=> 4-Hydroxy-3-polyprenylbenzoate + Diphosphate (R05000, EC 2.5.1.39). Catalysed by 4-hydroxybenzoate polyprenyltransferase: ubiA (M1K48_12455).
3) 4-Hydroxy-3-polyprenylbenzoate <=> 2-Polyprenylphenol. Reaction R04985. No gene is listed for this step.
4) 2-Polyprenylphenol <=> 2-Polyprenyl-6-hydroxyphenol. Reaction R08768. No gene is listed for this step.
5) 2-Polyprenyl-6-hydroxyphenol <=> 2-Polyprenyl-6-methoxyphenol. 2-Polyprenyl-6-hydroxyphenol + S-Adenosyl-L-methionine <=> 2-Polyprenyl-6-methoxyphenol + S-Adenosyl-L-homocysteine (R08769, EC 2.1.1.222). Catalysed by 2-polyprenyl-6-hydroxyphenyl methylase / 3-demethylubiquinone-9 3-methyltransferase: ubiG (M1K48_11985).
6) 2-Polyprenyl-6-methoxyphenol <=> 2-Methoxy-6-all-trans-polyprenyl-1,4-benzoquinol. 2-Polyprenyl-6-methoxyphenol + Oxygen <=> 2-Methoxy-6-all-trans-polyprenyl-1,4-benzoquinol + H2O (R12658, EC 1.14.13.-). Catalysed by 2-octaprenyl-6-methoxyphenol hydroxylase: M1K48_09860.
7) 2-Methoxy-6-all-trans-polyprenyl-1,4-benzoquinol <=> 5-Methoxy-2-methyl-3-(all-trans-polyprenyl)benzene-1,4-diol. S-Adenosyl-L-methionine + 2-Methoxy-6-all-trans-polyprenyl-1,4-benzoquinol <=> S-Adenosyl-L-homocysteine + 5-Methoxy-2-methyl-3-(all-trans-polyprenyl)benzene-1,4-diol (R09737, EC 2.1.1.201). Catalysed by demethylmenaquinone methyltransferase / 2-methoxy-6-polyprenyl-1,4-benzoquinol methylase: M1K48_14290.
8) 5-Methoxy-2-methyl-3-(all-trans-polyprenyl)benzene-1,4-diol <=> 3-Demethylubiquinol. 5-Methoxy-2-methyl-3-(all-trans-polyprenyl)benzene-1,4-diol + Reduced acceptor + Oxygen <=> 3-Demethylubiquinol + Acceptor + H2O (R12067, EC 1.14.99.60). Catalysed by 3-demethoxyubiquinol 3-hydroxylase: M1K48_12090.
9) 3-Demethylubiquinol <=> Ubiquinol. S-Adenosyl-L-methionine + 3-Demethylubiquinol <=> S-Adenosyl-L-homocysteine + Ubiquinol (R12657, EC 2.1.1.64). Catalysed by 2-polyprenyl-6-hydroxyphenyl methylase / 3-demethylubiquinone-9 3-methyltransferase: ubiG.

Reaction sequence 56 (genes listed for only part of it)
1) Sulfur-carrier protein <=> Adenylyl-[sulfur-carrier protein]. Reaction R07459. No gene is listed for this step.
2) Adenylyl-[sulfur-carrier protein] <=> Thiocarboxy-[sulfur-carrier protein]. Reaction R07461. No gene is listed for this step.
3) New starting compound: L-Tyrosine <=> Iminoglycine. Reaction R10246. No gene is listed for this step.
4) 1-Deoxy-D-xylulose 5-phosphate + Iminoglycine + Thiocarboxy-[sulfur-carrier protein] <=> 2-[(2R,5Z)-2-Carboxy-4-methylthiazol-5(2H)-ylidene]ethyl phosphate. 1-Deoxy-D-xylulose 5-phosphate + Iminoglycine + Thiocarboxy-[sulfur-carrier protein] <=> 2-[(2R,5Z)-2-Carboxy-4-methylthiazol-5(2H)-ylidene]ethyl phosphate + Sulfur-carrier protein + 2 H2O (R10247, EC 2.8.1.10). Catalysed by thiazole synthase: M1K48_13350.
5) 2-[(2R,5Z)-2-Carboxy-4-methylthiazol-5(2H)-ylidene]ethyl phosphate <=> 2-(2-Carboxy-4-methylthiazol-5-yl)ethyl phosphate. Reaction R09977. No gene is listed for this step.
6) New starting compound: Aminoimidazole ribotide <=> 4-Amino-2-methyl-5-(phosphooxymethyl)pyrimidine. Aminoimidazole ribotide + S-Adenosyl-L-methionine <=> 4-Amino-2-methyl-5-(phosphooxymethyl)pyrimidine + 5'-Deoxyadenosine + L-Methionine + Formate + CO (R03472, EC 4.1.99.17). Catalysed by phosphomethylpyrimidine synthase: thiC (M1K48_10445).
7) 4-Amino-2-methyl-5-(phosphooxymethyl)pyrimidine <=> 4-Amino-5-hydroxymethyl-2-methylpyrimidine diphosphate. ATP + 4-Amino-2-methyl-5-(phosphooxymethyl)pyrimidine <=> ADP + 4-Amino-5-hydroxymethyl-2-methylpyrimidine diphosphate (R04509, EC 2.7.4.7). Catalysed by hydroxymethylpyrimidine/phosphomethylpyrimidine kinase: thiD (M1K48_04350).

The pathway described above: Metabolic pathways - Sphingomonas glaciei
KEGG pathway sglc01100
